AGORA2 Staphylococcus epidermidis NIHLM067: Ubiquinone and other terpenoid-quinone biosynthesis
Organism: Staphylococcus epidermidis NIHLM067
24 reactions and 11 genes.

- chorismate → 4-hydroxybenzoate + Pyruvate in the cytosol. Chorismate pyruvate lyase (EC 4.1.3.40), no gene assigned. MetaNetX MNXR1161.
- 4-hydroxybenzoate + all-trans-Octaprenyl diphosphate → 3-Octaprenyl-4-hydroxybenzoate + Diphosphate in the cytosol. Hydroxybenzoate octaprenyltransferase (EC 2.5.1.39), no gene assigned. MetaNetX MNXR55621.
- 3-Octaprenyl-4-hydroxybenzoate + H+ → 2-Octaprenylphenol + CO2 in the cytosol. Octaprenyl-hydroxybenzoate decarboxylase (EC 4.1.1.-), no gene assigned. MetaNetX MNXR3978.
- 2-Octaprenylphenol + 2 ATP + 3 H2O + NAD+ → 2-Octaprenyl-6-hydroxyphenol + 2 ADP + 3 H+ + NADH + 2 phosphate in the cytosol. 2-Octaprenylphenol hydroxylase (anaerobic), no gene assigned. MetaNetX MNXR3981.
- 2-Octaprenyl-6-hydroxyphenol + S-Adenosyl-L-methionine → 2-Octaprenyl-6-methoxyphenol + S-Adenosyl-L-homocysteine + H+ in the cytosol. 2-octaprenyl-6-hydroxyphenol methylase (EC 2.1.1.222, 2.1.1.64), no gene assigned. MetaNetX MNXR3953.
- 2-Octaprenyl-6-methoxyphenol + 2 ATP + 3 H2O + NAD+ → 2-Octaprenyl-6-methoxy-1,4-benzoquinol + 2 ADP + 3 H+ + NADH + 2 phosphate in the cytosol. 2-octaprenyl-6-methoxyphenol hydroxylase (anaerobic) (EC 1.14.13.-), no gene assigned.
- 2-Octaprenyl-6-methoxy-1,4-benzoquinol + S-Adenosyl-L-methionine → 2-Octaprenyl-3-methyl-6-methoxy- 1,4-benzoquinol + S-Adenosyl-L-homocysteine + H+ in the cytosol. 2-Octaprenyl-6-methoxy-benzoquinol methylase (EC 2.1.1.201), no gene assigned. MetaNetX MNXR69584.
- 2-Octaprenyl-3-methyl-6-methoxy- 1,4-benzoquinol + 2 ATP + 3 H2O + NAD+ → 2-Octaprenyl-3-methyl-5-hydroxy-6-methoxy-1,4-benzoquinol + 2 ADP + 3 H+ + NADH + 2 phosphate in the cytosol. 2-Octaprenyl-3-methyl-6-methoxy-1,4-benzoquinol hydroxylase (anaerobic) (EC 1.14.13.-), no gene assigned. MetaNetX MNXR69587.
- 2-Octaprenyl-3-methyl-5-hydroxy-6-methoxy-1,4-benzoquinol + S-Adenosyl-L-methionine → S-Adenosyl-L-homocysteine + H+ + Ubiquinol-8 in the cytosol. 3-Dimethylubiquinonol 3-methyltransferase (EC 2.1.1.64), no gene assigned. MetaNetX MNXR1632.
- S-Adenosyl-L-homocysteine + Menaquinol 7 + NADP+ → 2-Demethylmenaquinone 7 + S-Adenosyl-L-methionine + NADPH in the cytosol. S-adenosylmethione,2-demthylmenaquinone methyltransferase (menaquinone 7), no gene assigned. MetaNetX MNXR93929.
- 2-Demethylmenaquinone 7 + CO2 + NADH + Diphosphate → 1,4-Dihydroxy-2-naphthoate + all-trans-Heptaprenyl diphosphate + NAD+ in the cytosol. 1,4-dihydroxy-2-naphthoate polyprenyltransferase (EC 2.5.1.74), no gene assigned. MetaNetX MNXR79883.
- 1,4-Dihydroxy-2-naphthoate + all-trans-Octaprenyl diphosphate → 2-Demethylmenaquinone 8 + CO2 + H+ + Diphosphate in the cytosol. 1,4-dihydroxy-2-naphthoate octaprenyltransferase, encoded by 979203.3.1956.peg.
- 2-Demethylmenaquinone 8 + S-Adenosyl-L-methionine ⇌ S-Adenosyl-L-homocysteine + H+ + Menaquinone 8 in the cytosol. S-adenosylmethione:2-demthylmenaquinone methyltransferase (menaquinone 8), encoded by 979203.3.731.peg. MetaNetX MNXR68360.
- 1,4-Dihydroxy-2-naphthoate + H+ + all-trans-Octaprenyl diphosphate → 2-Demethylmenaquinol 8 + CO2 + Diphosphate in the cytosol. 1,4-dihydroxy-2-naphthoate octaprenyltransferase (EC 2.5.1.74), no gene assigned. MetaNetX MNXR55224.
- 2-Demethylmenaquinol 8 + S-Adenosyl-L-methionine → S-Adenosyl-L-homocysteine + H+ + Menaquinol 8 in the cytosol. S-adenosylmethione:2-demthylmenaquinole methyltransferase (menaquinone 8) (EC 2.1.1.163), no gene assigned. MetaNetX MNXR710.
- 2-Oxoglutarate + H+ + Isochorismate ⇌ 2-Succinyl-6-hydroxy-2,4-cyclohexadiene-1-carboxylate + CO2 + Pyruvate in the cytosol. 2 succinyl 6 hydroxy 2 4 cyclohexadiene 1 carboxylate synthase (EC 4.2.99.20, 2.2.1.9), no gene assigned. MetaNetX MNXR27537.
- 2-Succinyl-6-hydroxy-2,4-cyclohexadiene-1-carboxylate → H2O + o-Succinylbenzoate in the cytosol. O-succinylbenzoate-CoA synthase (EC 4.2.1.-), encoded by 979203.3.1990.peg. MetaNetX MNXR4945.
- ATP + CoA + o-Succinylbenzoate → AMP + Diphosphate + O-Succinylbenzoyl-CoA in the cytosol. o-succinylbenzoate-CoA ligase (EC 6.2.1.26), encoded by 979203.3.1991.peg. MetaNetX MNXR4944.
- H+ + O-Succinylbenzoyl-CoA → 1,4-Dihydroxy-2-naphthoyl-CoA + H2O in the cytosol. 1,4-dihydroxy-2-naphthoyl-CoA synthase, encoded by HMPREF9991_RS01730.
- 1,4-Dihydroxy-2-naphthoyl-CoA + H2O → CoA + 1,4-Dihydroxy-2-naphthoate + H+ in the cytosol. 1,4-dihydroxy-2-naphthoyl-CoA hydrolase, encoded by 979203.3.402.peg.
- O-Succinylbenzoyl-CoA → CoA + 1,4-Dihydroxy-2-naphthoate in the cytosol. naphthoate synthase (EC 4.1.3.36), encoded by 979203.3.1952.peg. MetaNetX MNXR3857.
- chorismate ⇌ Isochorismate in the cytosol. isochorismate synthase (EC 5.4.99.6), encoded by 979203.3.1955.peg. MetaNetX MNXR3070.
- 2-Oxoglutarate + H+ + Isochorismate → 2-Succinyl-5-enolpyruvyl-6-hydroxy-3-cyclohexene-1-carboxylate + CO2 in the cytosol. 2-succinyl-5-enolpyruvyl-6-hydroxy-3-cyclohexene-1-carboxylic-acid synthase (EC 2.2.1.9), encoded by 979203.3.1954.peg. MetaNetX MNXR57284.
- 2-Succinyl-5-enolpyruvyl-6-hydroxy-3-cyclohexene-1-carboxylate → 2-Succinyl-6-hydroxy-2,4-cyclohexadiene-1-carboxylate + Pyruvate in the cytosol. 2-succinyl-6-hydroxy-2,4-cyclohexadiene-1-carboxylate synthase (EC 4.2.99.20), encoded by 979203.3.600.peg or 979203.3.1953.peg. MetaNetX MNXR57288.

Genes: 979203.3.731.peg, 979203.3.1956.peg, HMPREF9991_RS01730, 979203.3.1955.peg, 979203.3.402.peg, 979203.3.1952.peg, 979203.3.1954.peg, 979203.3.600.peg, 979203.3.1953.peg, 979203.3.1991.peg, 979203.3.1990.peg